Tropane, piperidine and pyridine alkaloid biosynthesis in Gallionella capsiferriformans (strain ES-2)
Subsystem of Path2Models BMID000000141931, a genome-scale metabolic model of Gallionella capsiferriformans (strain ES-2). It holds 5 reactions and 4 genes.
The model assigns no subsystems; reactions are grouped by the KEGG pathway of their KEGG reaction, so a group may be only a fragment of its pathway. Arrows are two-way because the pipeline did not curate directions.

1. L-Phenylalanine:2-oxoglutarate aminotransferase, EC 2.6.1.1, 2.6.1.24, 2.6.1.42, 2.6.1.5, 2.6.1.57, 2.6.1.58, 2.6.1.60, 2.6.1.7, 2.6.1.9
   2-oxoglutarate + L-phenylalanine <-> keto-phenylpyruvate + L-glutamate  (intracellular)
   Genes: Galf_0433 or Galf_1141 or Galf_2171

2. L-phenylalanine:pyruvate aminotransferase, EC 2.6.1.58
   pyruvate + L-phenylalanine <-> keto-phenylpyruvate + L-alanine zwitterion  (intracellular)
   Genes: Galf_0433 or Galf_1141 or Galf_2171

3. L-Lysine:NAD+ 6-oxidoreductase (deaminating), EC 1.4.1.18
   H2O + L-lysinium(1+) + NAD(+) <-> H(+) + NADH(2-) + NH4(+) + allysine zwitterion  (intracellular)

4. (S)-2-Amino-6-oxohexanoate hydro-lyase (spontaneous), EC 1.4.1.18
   H(+) + H2O + L-1-piperideine-6-carboxylate <-> allysine zwitterion  (intracellular)

5. L-lysine carboxy-lyase (cadaverine-forming), EC 4.1.1.18
   H(+) + L-lysinium(1+) <-> CO(2) + cadaverine  (intracellular)
   Genes: MetaCyc_GHXI_427_MONOMER

Genes: Galf_0433, Galf_1141, Galf_2171, MetaCyc_GHXI_427_MONOMER